Bacteroides dorei DSM 17855 (cgj-tang/MAMBO_MCMC_run): Arginine and proline metabolism
Organism: Phocaeicola dorei DSM 17855
24 reactions and 28 genes.
The model file names no subsystems; reactions are grouped by the subsystem or pathway that their identifiers have in BiGG, VMH, KEGG or MetaCyc, so a group may be only a fragment of its pathway.

1. acetylornithine transaminase (ACOTA), EC 2.6.1.11
   N(2)-acetyl-L-ornithine + 2-Oxoglutarate <=> 2-acetamido-5-oxopentanoate + L-glutamate(1-)  (cytosol)
   Genes: 483217.6.peg.1040

2. N-acetyl-g-glutamyl-phosphate reductase (AGPR), EC 1.2.1.38
   2-acetamido-5-oxopentanoate + NADP+ + phosphate <=> N-acetyl-L-gamma-glutamyl phosphate(3-) + H+ + NADPH  (cytosol)
   Genes: 483217.6.peg.1039

3. N-acetylglutamate synthase (ACGS), EC 2.3.1.1
   Acetyl-CoA + L-glutamate(1-) => N-acetyl-L-glutamate(2-) + CoA + H+  (cytosol)
   Genes: 483217.6.peg.1037

4. acetylglutamate kinase (ACGK), EC 2.7.2.8
   N-acetyl-L-glutamate(2-) + ATP => N-acetyl-L-gamma-glutamyl phosphate(3-) + ADP  (cytosol)
   Genes: 483217.6.peg.1604

5. glutamate 5-kinase (GLU5K), EC 2.7.2.11
   ATP + L-glutamate(1-) => ADP + L-Glutamate 5-phosphate  (cytosol)
   Genes: 483217.6.peg.1071

6. Glutamate-5-semialdehyde dehydrogenase, reversible (G5SDr), EC 1.2.1.41
   L-Glutamate 5-phosphate + H+ + NADPH <=> L-Glutamate 5-semialdehyde + NADP+ + phosphate  (cytosol)
   Genes: 483217.6.peg.1072

7. L-glutamate 5-semialdehyde dehydratase (spontaneous) (G5SADs), EC 2.4.1.38
   L-Glutamate 5-semialdehyde => 1-Pyrroline-5-carboxylate + H2O + H+  (cytosol)

8. 1-pyrroline-5-carboxylate dehydrogenase (P5CD), EC 1.5.1.12
   1-Pyrroline-5-carboxylate + 2 H2O + NAD+ => L-glutamate(1-) + H+ + NADH  (cytosol)
   Genes: 0000000.0.peg.1387

9. L-ProlineNADP+ 5-oxidoreductase (P5CRyr), EC 1.5.1.2
   NADP+ + L-proline <=> 1-Pyrroline-5-carboxylate + 2 H+ + NADPH  (cytosol)
   Genes: 483217.6.peg.1041

10. argininosuccinate lyase (ARGSL), EC 4.3.2.1
   N(omega)-(L-Arginino)succinate <=> L-argininium(1+) + Fumarate  (cytosol)
   Genes: 483217.6.peg.218 or 483217.6.peg.4300

11. arginine decarboxylase (ARGDC), EC 4.1.1.19
   L-argininium(1+) + H+ => agmatinium(2+) + CO2  (cytosol)
   Genes: 0000000.0.peg.1603

12. Agmantine deiminase (AGMD), EC 3.5.3.12
   agmatinium(2+) + H2O => N-Carbamoylputrescine + Ammonium  (cytosol)
   Genes: 0000000.0.peg.2515

13. N-Carbamoylputrescine amidase (NCPTRCA), EC 3.5.1.53
   H2O + 2 H+ + N-Carbamoylputrescine => CO2 + Ammonium + Putrescine  (cytosol)
   Genes: 0000000.0.peg.2516

14. carbamoyl-phosphate synthase (glutamine-hydrolysing) (CBPS), EC 6.3.5.5
   2 ATP + L-glutamine + H2O + Bicarbonate => 2 ADP + Carbamoyl phosphate + L-glutamate(1-) + 2 H+ + phosphate  (cytosol)
   Genes: 483217.6.peg.32 or (483217.6.peg.766 and 483217.6.peg.767)

15. N-acetylornithine carbamoyltransferase (ACOCT), EC 2.1.3.9
   N(2)-acetyl-L-ornithine + Carbamoyl phosphate => N-Acetyl-L-citrulline + phosphate  (cytosol)
   Genes: 483217.6.peg.1073

16. ornithine carbamoyltransferase (OCBT), EC 2.1.3.3
   Carbamoyl phosphate + Ornithine <=> L-citrulline + H+ + phosphate  (cytosol)
   Genes: 0000000.0.peg.1073

17. L-erythro-4-Hydroxyglutamate:2-oxoglutarate aminotransferase (EHGLAT), EC 2.6.1.1
   2-Oxoglutarate + erythro-4-hydroxy-L-glutamate(1-) => 4-hydroxy-2-oxoglutarate(2-) + L-glutamate(1-)  (cytosol)
   Genes: 0000000.0.peg.3273 or 0000000.0.peg.3426 or 0000000.0.peg.417 or 0000000.0.peg.600 or 0000000.0.peg.741 or 0000000.0.peg.909

18. methylthioadenosine nucleosidase (MTAN), EC 3.2.2.16
   5-Methylthioadenosine + H2O => 5-Methylthio-D-ribose + Adenine  (cytosol)
   Genes: 0000000.0.peg.1833

19. ornithine transaminase (ORNTA), EC 2.6.1.13
   2-Oxoglutarate + Ornithine => L-Glutamate 5-semialdehyde + L-glutamate(1-)  (cytosol)
   Genes: 0000000.0.peg.3372

20. L-ProlineNAD+ 5-oxidoreductase (PRO1x), EC 1.5.1.2
   NAD+ + L-proline => 1-Pyrroline-5-carboxylate + 2 H+ + NADH  (cytosol)
   Genes: 0000000.0.peg.1041

21. Proline dehydrogenase (PROD2), EC 1.5.99.8
   FAD + L-proline => 1-Pyrroline-5-carboxylate + FADH2 + H+  (cytosol)
   Genes: 0000000.0.peg.1387

22. Proline dehydrogenase (trans-4-Hydroxy-L-proline) (PROD3), EC 1.5.99.8
   trans-4-hydroxy-L-proline + FAD <=> L-1-Pyrroline-3-hydroxy-5-carboxylate + FADH2 + H+  (cytosol)
   Genes: 0000000.0.peg.1387

23. Spermidine acetyltransferase (SPMDAT1), EC 2.3.1.57
   Acetyl-CoA + Spermidine => N(1)-acetylspermidinium(2+) + CoA + H+  (cytosol)
   Genes: 0000000.0.peg.3067

24. Spermidine acetyltransferase (N8) (SPMDAT2), EC 2.3.1.57
   Acetyl-CoA + Spermidine => CoA + H+ + N(8)-acetylspermidinium(2+)  (cytosol)
   Genes: 0000000.0.peg.3067

Genes: 483217.6.peg.1604, 483217.6.peg.1037, 483217.6.peg.1073, 483217.6.peg.1040, 0000000.0.peg.2515, 483217.6.peg.1039, 0000000.0.peg.1603, 483217.6.peg.218, 483217.6.peg.4300, 483217.6.peg.32, 483217.6.peg.766, 483217.6.peg.767, 0000000.0.peg.3273, 0000000.0.peg.3426, 0000000.0.peg.417, 0000000.0.peg.600, 0000000.0.peg.741, 0000000.0.peg.909, 483217.6.peg.1072, 483217.6.peg.1071, 0000000.0.peg.1833, 0000000.0.peg.2516, 0000000.0.peg.1073, 0000000.0.peg.3372, 0000000.0.peg.1387, 483217.6.peg.1041, 0000000.0.peg.1041, 0000000.0.peg.3067